One subsystem of Generic genome-scale metabolic model of Homo sapiens (vttresearch/Comp2GPR), a genome-scale metabolic model of Homo sapiens: 6 reactions and 3 genes.
The model file names no subsystems; reactions are grouped by the subsystem or pathway that their identifiers have in BiGG, VMH, KEGG or MetaCyc, so a group may be only a fragment of its pathway.

reaction | equation | compartment | EC | gene rule | PMID
transport of 5-aminolevulinate (cytosol to mitochondria) | 5-aminolevulinate [cytosol] <-> 5-aminolevulinate [mitochondria] | several | - | - | -
transport of protoporphyrinogen IX (cytosol to mitochondria) | protoporphyrinogen IX [cytosol] -> protoporphyrinogen IX [mitochondria] | several | - | - | -
Protoporphyrinogen Oxidase, Mitochondrial | 3 O2 + 2 protoporphyrinogen IX -> 6 H2O + 2 protoporphyrin | mitochondria | 1.3.3.4 | PPOX | 8771201
Ferrochelatase, Mitochondrial | Fe2+ + protoporphyrin -> 2 H+ + heme | mitochondria | 4.98.1.1 | FECH | 7983009, 11175906, 11215517, 11853551, 11947230, 1624416, 182145, 2310748, 3196293, 3702737, 406931, 6425295, 7309736, 8818224, 9712849, 9808757
protoporphyrinogen-IX:oxygen oxidoreductase | 3 O2 + protoporphyrinogen IX -> 3 H2O2 + protoporphyrin | mitochondria | 1.3.3.4 | PPOX | 14535846, 16621625, 9578577
cytochrome b reductase (ascorbate) | ascorbate + 2 Fe3+ -> dehydroascorbic acid + 2 Fe2+ + 2 H+ | extracellular | 1.-.-.- | CYBRD1 | -

Subsystem: Heme Biosynthesis